AGORA 1.03 Shigella flexneri 2002017: Propanoate metabolism
Organism: Shigella flexneri 2002017
13 reactions and 21 genes.

- 2-Hydroxybutyrate + Nicotinamide adenine dinucleotide <-> 2-Oxobutanoate + proton + Nicotinamide adenine dinucleotide - reduced in the cytosol. 2-Hydroxybutyrate:NAD+ Oxidoreductase (EC 1.1.1.27), encoded by g.2556.peg.3225.
- 2-Oxobutanoate + Coenzyme A -> Formate + Propanoyl-CoA in the cytosol. 2-Oxobutanoate formate lyase (EC 2.3.1, 2.3.1.54), encoded by (g.2556.peg.5265 or g.2556.peg.3571 or g.2556.peg.2366 or g.2556.peg.4272 or g.2556.peg.603) or g.2556.peg.3571.
- Water + Oxaloacetate + Propanoyl-CoA -> 2-methylcitrate(3-) + Coenzyme A + proton in the cytosol. 2-Methylcitrate Synthase (EC 2.3.3.5), encoded by g.2556.peg.4900 or g.2556.peg.4026.
- hydrogenphosphate + Propanoyl-CoA -> Coenzyme A + Propanoyl phosphate in the cytosol. Phosphate acetyltransferase (EC 2.3.1.222, 2.3.1.8), encoded by g.2556.peg.2846.
- ADP + Propanoyl phosphate <-> ATP + propionate in the cytosol. Propionate kinase (EC 2.7.2.15), encoded by (g.2556.peg.3951 or g.2556.peg.2981) or g.2556.peg.3951 or g.2556.peg.3951.
- ATP + Coenzyme A + propionate -> ADP + hydrogenphosphate + Propanoyl-CoA in the cytosol. Acetate Coenzyme A Ligase (ADP-Forming) (EC 6.2.1.13), encoded by (g.2556.peg.4322 or g.2556.peg.4213) and unknown gene.
- (S)-methylmalonyl-CoA(5-) + pyruvate <-> Oxaloacetate + Propanoyl-CoA in the cytosol. S 2 Methyl 3 oxopropanoyl CoA pyruvate carboxyltransferase, encoded by g.2556.peg.4437.
- Malonyl-CoA + pyruvate <-> Acetyl-CoA + Oxaloacetate in the cytosol. Malonyl CoA pyruvate carboxytransferase, encoded by g.2556.peg.4437.
- 3-hydroxypropionate + Nicotinamide adenine dinucleotide <-> proton + 3-oxopropanoate + Nicotinamide adenine dinucleotide - reduced in the cytosol. 3-Hydroxypropionate Dehydrogenase (EC 1.1.1.59), encoded by g.2556.peg.720.
- Coenzyme A + 3-oxopropanoate + Nicotinamide adenine dinucleotide phosphate <-> proton + Malonyl-CoA + Nicotinamide adenine dinucleotide phosphate - reduced in the cytosol. 3-Oxopropanoate:NADP+ oxidoreductase (decarboxylating, CoA-acetylating), encoded by g.2556.peg.3704.
- acetoacetate + ATP + Coenzyme A -> Acetoacetyl-CoA + AMP + Diphosphate in the cytosol. Acetoacetyl Coenzyme A:Acetate Coa-Transferase (EC 6.2.1.16), encoded by unknown gene and (g.2556.peg.2833 or g.2556.peg.321).
- (Z)-but-2-ene-1,2,3-tricarboxylate + Water <-> (2S,3R)-3-hydroxybutane-1,2,3-tricarboxylate in the cytosol. 2-Methylisocitrate Dehydratase (EC 4.2.1.99), encoded by g.2556.peg.221 or g.2556.peg.413.
- Succinyl-CoA <-> (R)-methylmalonyl-CoA(5-) in the cytosol. Methylmalonyl-CoA mutase, encoded by g.2556.peg.2028.

Genes: g.2556.peg.3225, g.2556.peg.720, g.2556.peg.2833, g.2556.peg.321, g.2556.peg.4322, g.2556.peg.4213, g.2556.peg.4437, g.2556.peg.4900, g.2556.peg.4026, g.2556.peg.221, g.2556.peg.413, g.2556.peg.2028, g.2556.peg.3704, g.2556.peg.5265, g.2556.peg.3571, g.2556.peg.2366, g.2556.peg.4272, g.2556.peg.603, g.2556.peg.3951, g.2556.peg.2981, g.2556.peg.2846